Lactobacillus brevis strain CRL 2013 (Tjmoutinho/Lactobacillus): Alanine, aspartate and glutamate metabolism
Organism: Levilactobacillus brevis
11 reactions and 13 genes.
The model file names no subsystems; reactions are grouped by the subsystem or pathway that their identifiers have in BiGG, VMH, KEGG or MetaCyc, so a group may be only a fragment of its pathway.

1. Succinate-semialdehyde:NADP+ oxidoreductase, EC 1.2.1.16, 1.2.1.79
   H2O + NADP + 4-Oxobutanoate -> NADPH + Succinate + 2 H+  (cytosol)
   Genes: 1580__SBML_DOTtSBML_DOT__peg_._1140 or 1580__SBML_DOTtSBML_DOT__peg_._1240

2. N-Acetyl-L-aspartate amidohydrolase, EC 3.5.1.15
   H2O + N-Acetyl-L-aspartate <-> Acetate + L-Aspartate  (cytosol)
   Genes: 1580__SBML_DOTtSBML_DOT__peg_._1159

3. L-aspartate:L-glutamine amido-ligase (AMP-forming), EC 6.3.5.4
   H2O + ATP + L-Aspartate + L-Glutamine -> PPi + AMP + L-Glutamate + 2 H+ + L-Asparagine  (cytosol)
   Genes: 1580__SBML_DOTtSBML_DOT__peg_._1984

4. L-Glutamate:ammonia ligase (ADP-forming), EC 6.3.1.2
   ATP + NH3 + L-Glutamate -> ADP + Phosphate + L-Glutamine + H+  (cytosol)
   Genes: 1580__SBML_DOTtSBML_DOT__peg_._1417

5. L-Aspartate:2-oxoglutarate aminotransferase, EC 2.6.1.1
   2-Oxoglutarate + L-Aspartate <-> L-Glutamate + Oxaloacetate  (cytosol)
   Genes: 1580__SBML_DOTtSBML_DOT__peg_._1554 or 1580__SBML_DOTtSBML_DOT__peg_._452

6. L-glutamate 1-carboxy-lyase (4-aminobutanoate-forming), EC 4.1.1.15
   L-Glutamate + H+ -> CO2 + GABA  (cytosol)
   Genes: 1580__SBML_DOTtSBML_DOT__peg_._3 or 1580__SBML_DOTtSBML_DOT__peg_._628

7. L-Asparagine amidohydrolase, EC 3.5.1.1, 3.5.1.38
   H2O + L-Asparagine -> NH3 + L-Aspartate  (cytosol)
   Genes: 1580__SBML_DOTtSBML_DOT__peg_._638

8. L-Aspartate:ammonia ligase (AMP-forming), EC 6.3.1.1, 6.3.5.4
   ATP + NH3 + L-Aspartate -> PPi + AMP + 2 H+ + L-Asparagine  (cytosol)
   Genes: 1580__SBML_DOTtSBML_DOT__peg_._832

9. Succinate-semialdehyde:NAD+ oxidoreductase, EC 1.2.1.16, 1.2.1.24
   H2O + NAD + 4-Oxobutanoate -> NADH + Succinate + 2 H+  (cytosol)
   Genes: 1580__SBML_DOTtSBML_DOT__peg_._1140 or 1580__SBML_DOTtSBML_DOT__peg_._1240

10. Carbon-dioxide:ammonia ligase (ADP-forming,carbamate-phosphorylating), EC 6.3.4.16, 6.3.4.16-
   H2O + 2 ATP + CO2 + NH3 <-> 2 ADP + Phosphate + 3 H+ + Carbamoylphosphate  (cytosol)
   Genes: 1580__SBML_DOTtSBML_DOT__peg_._2463

11. L-Alanine:NAD+ oxidoreductase (deaminating), EC 1.4.1.1
   H2O + NAD + L-Alanine <-> NADH + NH3 + Pyruvate + H+  (cytosol)
   Genes: 1580__SBML_DOTtSBML_DOT__peg_._2604